Reactions with no subsystem in an organism or community that the file does not name
Subsystem of ModelinRefCondition_dgdg161_c (bgoli/cbmpy-dev), a genome-scale metabolic model of an organism or community that the file does not name. It holds 47 reactions.

1. BiomassLipid
   0.13211 Digalactosyl-diacylglycerol(n-C16) + 0.009757 Digalactosyl-diacylglycerol(n-C16_1) + 0.00226 Digalactosyl-diacylglycerol(n-C18_0) + 0.002953 Digalactosyl-diacylglycerol(n-C18_1) + 0.002953 Digalactosyl-diacylglycerol(n-C18_1) + 0.033727 Digalactosyl-diacylglycerol(n-C18_2) + 0.073361 Digalactosyl-diacylglycerol(n-C18_3) + 0.000963 Digalactosyl-diacylglycerol(n-C18_3) + 0.00398 Digalactosyl-diacylglycerol(n-C18_4) + 0.192938 1,2-Diacyl-3-beta-D-galactosyl-sn-glycerol (n-C16) + 0.01123 1,2-Diacyl-3-beta-D-galactosyl-sn-glycerol (n-C16_1) + 0.000497 1,2-Diacyl-3-beta-D-galactosyl-sn-glycerol (n-C18_0) + 0.004602 1,2-Diacyl-3-beta-D-galactosyl-sn-glycerol (n-C18_1) + 0.004602 1,2-Diacyl-3-beta-D-galactosyl-sn-glycerol (n-C18_1) + 0.061434 1,2-Diacyl-3-beta-D-galactosyl-sn-glycerol (n-C18_2) + 0.091587 1,2-Diacyl-3-beta-D-galactosyl-sn-glycerol (n-C18_3) + 0.00046 1,2-Diacyl-3-beta-D-galactosyl-sn-glycerol (n-C18_3) + 0.002761 1,2-Diacyl-3-beta-D-galactosyl-sn-glycerol (n-C18_4) + 0.05087 Phosphatidylglycerol (dihexadecanoyl, n-C16_0) + 0.000867 Phosphatidylglycerol (dihexadec-9-enoyl, n-C16_1) + 0.001744 Phosphatidylglycerol (dioctadecanoyl, n-C18_0) + 0.003246 Phosphatidylglycerol (dioctadec-9-enoyl, n-C18_1) + 0.003246 Phosphatidylglycerol (dioctadec-enoyl, n-C18_1) + 0.032967 Phosphatidylglycerol (dioctadec-9-12-dienoyl, n-C18_2) + 6e-06 Phosphatidylglycerol (dioctadec-6-9-12-trienoyl, n-C18_3) + 0.008236 Phosphatidylglycerol (dioctadec-9-12-15-trienoyl, n-C18_3) + 6e-06 Phosphatidylglycerol (dioctadec-6-9-12-15-tetraenoyl, n-C18_4) + 0.151958 Sulfoquinovosyldiacylglycerol (n-C16_0) + 0.017555 Sulfoquinovosyldiacylglycerol (n-C16_1) + 0.003336 Sulfoquinovosyldiacylglycerol (n-C18_0) + 0.01952 Sulfoquinovosyldiacylglycerol (n-C18_1) + 0.01952 Sulfoquinovosyldiacylglycerol (n-C18_1) + 0.051887 Sulfoquinovosyldiacylglycerol (n-C18_2) + 0.001606 Sulfoquinovosyldiacylglycerol (n-C18_3) + 0.002224 Sulfoquinovosyldiacylglycerol (n-C18_3) + 6e-06 Sulfoquinovosyldiacylglycerol (n-C18_4) → Biomass Lipid  (cytosol)

2. BiomassMixo
   4.60008 Biomass Protein [cytosol] + 0.100827 Biomass DNA [cytosol] + 0.530238 Biomass RNA [cytosol] + 0.025228 Biomass Peptidoglycan [periplasm] + 0.025228 Biomass LPS [cytosol] + 0.157195 Biomass Lipid [cytosol] + 0.0684302 Biomass Soluble Pool [cytosol] + 0.232742 Biomass Ion [cytosol] + 0.0109472 Biomass Pigment [cytosol] + 16.8801 ATP [cytosol] + 12.28 H2O [cytosol] → 16.8801 ADP [cytosol] + 16.8801 H+ [cytosol] + 16.8725 Phosphate [cytosol]

3. BiomassHetero
   4.60008 Biomass Protein [cytosol] + 0.100827 Biomass DNA [cytosol] + 0.530238 Biomass RNA [cytosol] + 0.025228 Biomass Peptidoglycan [periplasm] + 0.025228 Biomass LPS [cytosol] + 0.157195 Biomass Lipid [cytosol] + 0.0684302 Biomass Soluble Pool [cytosol] + 0.232742 Biomass Ion [cytosol] + 0.0109472 Biomass Pigment [cytosol] + 17.7001 ATP [cytosol] + 13.1 H2O [cytosol] → 17.7001 ADP [cytosol] + 17.7001 H+ [cytosol] + 17.6925 Phosphate [cytosol]

4. BiomassAuto
   4.60008 Biomass Protein [cytosol] + 0.100827 Biomass DNA [cytosol] + 0.530238 Biomass RNA [cytosol] + 0.025228 Biomass Peptidoglycan [periplasm] + 0.025228 Biomass LPS [cytosol] + 0.157195 Biomass Lipid [cytosol] + 0.0684302 Biomass Soluble Pool [cytosol] + 0.232742 Biomass Ion [cytosol] + 0.0109472 Biomass Pigment [cytosol] + 0.21031 Biomass Glycogen [cytosol] + 31.8401 ATP [cytosol] + 27.24 H2O [cytosol] → 31.8401 ADP [cytosol] + 31.8401 H+ [cytosol] + 31.8325 Phosphate [cytosol]

5. BiomassGlycogen
   Glycogen → Biomass Glycogen  (cytosol)

6. DNA (cytosine-5-)-methyltransferase
   S-Adenosyl-L-methionine + DNA → H+ + S-Adenosyl-L-homocysteine + DNA 5-methylcytosine  (cytosol)

7. hydroxypyruvate reductase (NADH)
   H+ + NADH + Hydroxypyruvate → NAD+ + (R)-Glycerate  (cytosol)

8. aldehyde dehydrogenase (acetaldehyde, NAD)
   NAD+ + H2O + Acetaldehyde ⇌ 2 H+ + NADH + Acetate  (cytosol)

9. ornithine transacetylase reversible
   L-Glutamate + N2-Acetyl-L-ornithine ⇌ N-Acetyl-L-glutamate + Ornithine  (cytosol)

10. MNXR6118
   dTDPglucose ⇌ dTDPgalactose  (cytosol)

11. MNXR33817
   CTP + D-Glucose 1-phosphate + H+ → CDPglucose + Diphosphate  (cytosol)

12. acetohydroxy acid isomeroreductase
   H+ + NADPH + (S)-2-Acetolactate → NADP+ + (R)-2,3-Dihydroxy-3-methylbutanoate  (cytosol)

13. acetyl-CoA carboxylase, reversible reaction
   ATP + Acetyl-CoA + Bicarbonate ⇌ ADP + H+ + Malonyl-CoA + Phosphate  (cytosol)

14. BiomassSolubleP
   0.309673 Chlorophyll a + 0.0032588 5-Methyltetrahydrofolate + 0.000782257 Undecaprenyl diphosphate + 0.0985574 Spermidine + 0.0240303 Phylloquinone + 0.00143602 Succinyl-CoA + 0.00326318 5,10-Methylenetetrahydrofolate + 0.0032588 Reduced glutathione + 0.0032588 Heme O + 0.0032588 Heme A + 0.00326362 Protoheme + 0.00326318 FAD + 0.0032588 S-Adenosyl-L-methionine + 0.000652738 NADH + 0.0261098 NAD+ + 0.0048955 NADPH + 0.00163188 NADP+ + 0.00407715 Acetyl-CoA + 0.000456918 Malonyl-CoA + 0.00244775 CoA + 0.00326362 Riboflavin + 0.0032588 Adenosylcobalamin + 0.486189 Putrescine + 0.0032588 10-Formyltetrahydrofolate + 0.00326362 5,6,7,8-Tetrahydrofolate + 0.0032588 chorismate → Biomass Soluble Pool  (cytosol)

15. B-ketotiolase
   2 Acetyl-CoA → Acetoacetyl-CoA + CoA  (cytosol)

16. thiamine-phosphate kinase
   ATP + Thiamin monophosphate ⇌ ADP + Thiamine diphosphate  (cytosol)

17. MNXR7081
   5-Guanidino-2-oxopentanoate → 4-Guanidinobutanal + CO2  (cytosol)

18. 1-(5-phosphoribosyl)-5-[(5-phosphoribosylamino)methylideneamino)imidazole-4-carboxamide isomerase (irreversible)
   1-(5-Phosphoribosyl)-5-[(5-phosphoribosylamino)methylideneamino]imidazole-4-carboxamide → 5-[(5-phospho-1-deoxyribulos-1-ylamino)methylideneamino]-1-(5-phosphoribosyl)imidazole-4-carboxamide  (cytosol)

19. ferredoxin_thioredoxin reductase, EC 1.8.7.2
   2 H+ + 2 Reduced ferredoxin + Oxidized thioredoxin → 2 Oxidized ferredoxin + Reduced thioredoxin  (cytosol)

20. 23BDD
   R-Acetoin + NADPH + H+ ⇌ NADP+ + butane-2,3-diol  (cytosol)

21. ketol-acid reductoisomerase (2-Aceto-2-hydroxybutanoate)
   H+ + NADPH + (S)-2-Aceto-2-hydroxybutanoate → NADP+ + (R)-2,3-Dihydroxy-3-methylpentanoate  (cytosol)

22. MNXR15637
   5,10-Methenyltetrahydrofolate + N1-(5-Phospho-D-ribosyl)glycinamide + H2O → 2 H+ + 5,6,7,8-Tetrahydrofolate + N2-Formyl-N1-(5-phospho-D-ribosyl)glycinamide  (cytosol)

23. MNXR33992
   H2O + L-Glutamate + H+ + 2,3,4,5-Tetrahydrodipicolinate → LL-2,6-Diaminoheptanedioate + 2-Oxoglutarate  (cytosol)

24. ACONT1
   Citrate ⇌ H2O + cis-Aconitate  (cytosol)

25. ACONT2
   cis-Aconitate + H2O ⇌ Isocitrate  (cytosol)

26. shikimate dehydrogenase
   H+ + NADPH + 3-Dehydroshikimate → NADP+ + Shikimate  (cytosol)

27. Glycolate oxidase (nadh)
   NAD+ + Glycolate → H+ + NADH + Glyoxylate  (cytosol)

28. serine-glyoxilate aminotransferase(2)
   L-Alanine + Glyoxylate ⇌ Pyruvate + Glycine  (cytosol)

29. BiomassProtein
   0.0849442 L-Alanine + 0.050423 L-Arginine + 0.0405602 L-Asparagine + 0.050323 L-Aspartate + 0.00996374 L-Cysteine + 0.0556556 L-Glutamine + 0.0605881 L-Glutamate + 0.0738726 Glycine + 0.018619 L-Histidine + 0.0628011 L-Isoleucine + 0.114131 L-Leucine + 0.0418688 L-Lysine + 0.0196255 L-Methionine + 0.040158 L-Phenylalanine + 0.0513274 L-Proline + 0.0580707 L-Serine + 0.0549512 L-Threonine + 0.0154991 L-Tryptophan + 0.0291865 L-Tyrosine + 0.0674315 L-Valine + 4.32 ATP + 4.32 H2O → 4.32 ADP + 4.32 Phosphate + 4.32 H+ + Biomass Protein  (cytosol)

30. L-alanine dehydrogenase
   H+ + NADH + Pyruvate + Ammonium → NAD+ + H2O + L-Alanine  (cytosol)

31. Acetyl-CoA ACP transacylase
   acyl carrier protein + Acetyl-CoA ⇌ CoA + Acetyl-ACP  (cytosol)

32. Glucose-6-phosphate isomerase (2)
   D-Glucose 6-phosphate ⇌ D-Fructose 6-phosphate  (cytosol)

33. protochlorophyllide oxidoreductase
   H+ + NADPH + Protochlorophyllide → NADP+ + Chlorophyllide a  (cytosol)

34. BiomassIon
   0.726986 potassium + 0.0488094 Ammonium + 0.0325395 magnesium + 0.0193863 Calcium + 0.0292857 Fe2+ + 0.0292857 Fe3+ + 0.0129242 Cu2+ + 0.0130144 Mn2+ + 0.0130157 Molybdate + 0.0130157 Co2+ + 0.0129242 Zinc + 0.0162712 Sulfate + 0.0162712 Phosphate + 0.0162712 Sodium → Biomass Ion  (cytosol)

35. dihydoorotic acid dehydrogenase
   O2 + (S)-Dihydroorotate ⇌ Hydrogen peroxide + Orotate  (cytosol)

36. threonine-phosphate synthase
   ATP + L-Threonine → ADP + H+ + L-Threonine O-3-phosphate  (cytosol)

37. 3-phosphoshikimate 1-carboxyvinyltransferase, irreversible
   Phosphoenolpyruvate + Shikimate 5-phosphate → Phosphate + 5-O-(1-Carboxyvinyl)-3-phosphoshikimate  (cytosol)

38. BiomassDNA
   0.260952 dATP + 0.23825 dCTP + 0.238944 dGTP + 0.261854 dTTP + 3.36 ATP + 3.36 H2O → 3.36 ADP + 3.36 Phosphate + 3.36 H+ + Diphosphate + Biomass DNA  (cytosol)

39. L-Arginine deiminase
   H2O + L-Arginine → Ammonium + L-Citrulline  (cytosol)

40. BiomassRNA
   2.66686 ATP + 0.259035 UTP + 0.234046 CTP + 0.250058 GTP + 2.41 H2O → 2.41 ADP + 2.41 Phosphate + 2.41 H+ + Diphosphate + Biomass RNA  (cytosol)

41. O-Acetyl-L-homoserine acetate-lyase (adding methanethiol)
   Hydrogen sulfide + O Acetyl L homoserine → H+ + Acetate + L-Homocysteine  (cytosol)

42. BiomassLPS
   Lipid A Disaccharide → Biomass LPS  (cytosol)

43. 3-hydroxyisobutyrate dehydrogenase
   NAD+ + 3-Hydroxy-2-methylpropanoate → H+ + NADH + (S)-Methylmalonate semialdehyde  (cytosol)

44. BiomassPigment
   0.147453 gamma-Carotene + 0.31261 beta-Carotene + 0.265419 Zeaxanthin + 0.230031 Echinenone + 0.00132253 gamma-Tocopherol + 0.0240463 alpha-Tocopherol + 0.0204399 delta-Tocopherol + 0.00132253 beta-Tocopherol → Biomass Pigment  (cytosol)

45. deoxyadenylate kinase
   ATP + dAMP ⇌ ADP + dADP  (cytosol)

46. glyceraldehyde-3-phosphate dehydrogenase
   NAD+ + Phosphate + Glyceraldehyde 3-phosphate → H+ + NADH + 3-Phospho-D-glyceroyl phosphate  (cytosol)

47. dethiobiotin synthase
   ATP + CO2 + 7,8-Diaminononanoate ⇌ ADP + 3 H+ + Phosphate + Dethiobiotin  (cytosol)